Path2Models BMID000000141979: Arginine and proline metabolism
Organism: Mycoplasma fermentans (strain M64)
12 reactions and 10 genes.
The model assigns no subsystems; reactions are grouped by the KEGG pathway of their KEGG reaction, so a group may be only a fragment of its pathway. Arrows are two-way because the pipeline did not curate directions.

1. D-4-Hydroxy-2-oxoglutarate glyoxylate-lyase, EC 4.1.1.3, 4.1.2.14, 4.1.3.16
   pyruvate + glyoxylate <-> D-4-hydroxy-2-oxoglutarate  (intracellular)
   Genes: MfeM64YM_0612
   KEGG R00471

2. N4-Acetylaminobutanal:NAD+ oxidoreductase, EC 1.2.1.3
   2 H(+) + NADH(2-) + 4-acetamidobutanoate <-> 4-acetamidobutanal + H2O + NAD(+)  (intracellular)
   Genes: MetaCyc_GH8M_1049_MONOMER
   KEGG R05050

3. N-succinyl-L-glutamate 5-semialdehyde:NAD+ oxidoreductase, EC 1.2.1.71
   2 H(+) + NADH(2-) + N-(3-carboxylatopropanoyl)-L-glutamate(3-) <-> N-succinyl-L-glutamic 5-semialdehyde(2-) + H2O + NAD(+)  (intracellular)
   Genes: MetaCyc_GH8M_1049_MONOMER
   KEGG R05049

4. L-Glutamine amidohydrolase, EC 1.4.1.13, 1.4.7.1, 3.5.1.2, 3.5.1.38, 4.3.3.6, 6.3.5.4, 6.3.5.5
   H2O + L-glutamine zwitterion <-> NH4(+) + L-glutamate  (intracellular)
   Genes: MetaCyc_GH8M_346_MONOMER
   KEGG R00256

5. ATP:carbamate phosphotransferase, EC 2.7.2.2
   2 H(+) + carbamoyl phosphate(2-) + ADP <-> CO(2) + NH4(+) + ATP  (intracellular)
   Genes: MfeM64YM_0521 or MetaCyc_GH8M_538_MONOMER
   KEGG R00150

6. Carbon-dioxide:ammonia ligase (ADP-forming,carbamate-phosphorylating), EC 6.3.4.16
   3 H(+) + carbamoyl phosphate(2-) + 2 ADP + phosphate <-> CO(2) + NH4(+) + H2O + 2 ATP  (intracellular)
   Genes: MfeM64YM_0521 or MetaCyc_GH8M_346_MONOMER
   KEGG R00149

7. L-Arginine iminohydrolase, EC 3.5.3.15, 3.5.3.6
   H2O + L-argininium(1+) <-> NH4(+) + L-citrulline zwitterion  (intracellular)
   Genes: MfeM64YM_0523 or MetaCyc_GH8M_540_MONOMER
   KEGG R00552

8. Carbamoyl-phosphate:L-ornithine carbamoyltransferase, EC 2.1.3.3
   H(+) + L-citrulline zwitterion + phosphate <-> L-ornithinium(1+) + carbamoyl phosphate(2-)  (intracellular)
   Genes: MfeM64YM_0522 or MetaCyc_GH8M_539_MONOMER
   KEGG R01398

9. L-Arginine,NADPH:oxygen oxidoreductase (nitric-oxide-forming), EC 1.14.13.165, 1.14.13.39
   4 H2O + 2 L-citrulline zwitterion + 2 nitric oxide + 3 NADP(+) <-> H(+) + 4 dioxygen + 3 NADPH + 2 L-argininium(1+)  (intracellular)
   Genes: MfeM64YM_0523
   KEGG R00557

10. 2-(Nomega-L-arginino)succinate arginine-lyase (fumarate-forming), EC 4.3.2.1
   L-argininium(1+) + fumarate(2-) <-> (N(omega)-L-arginino)succinate(1-)  (intracellular)
   KEGG R01086

11. L-Citrulline:L-aspartate ligase (AMP-forming), EC 6.3.4.5
   H(+) + diphosphate(3-) + AMP + (N(omega)-L-arginino)succinate(1-) <-> L-citrulline zwitterion + ATP + L-aspartate(1-)  (intracellular)
   KEGG R01954

12. R00135, EC 3.4.11.5
   H2O + a peptide <-> L-proline + a peptide  (intracellular)
   Genes: MfeM64YM_0820
   KEGG R00135